One subsystem of Shigella flexneri 2a str. 301_GCF_000006925.2.seed (wupeng1998/PEAR), a genome-scale metabolic model of Shigella flexneri 2a str. 301: 18 reactions and 20 genes.
The model file names no subsystems; reactions are grouped by the subsystem or pathway that their identifiers have in BiGG, VMH, KEGG or MetaCyc, so a group may be only a fragment of its pathway.

1. NAD+ phosphohydrolase, EC 3.6.1.22, 3.6.1.9
   H2O + NAD → AMP + 2 H+ + Nicotinamide ribonucleotide  (cytosol)
   Genes: nudC [NP_709790.1]

2. Nicotinamide ribonucleotide phosphohydrolase, EC 3.1.3.5
   H2O + Nicotinamide ribonucleotide → Phosphate + N-Ribosylnicotinamide  (cytosol)
   Genes: ipaJ [NP_858255.2] or ushA [NP_706373.1] or ushA [NP_858318.2] or aphA [NP_709864.2] or surE [NP_708549.2]

3. N-Ribosylnicotinamide:orthophosphate ribosyltransferase, EC 2.4.2.1
   Phosphate + N-Ribosylnicotinamide ⇌ H+ + Nicotinamide + Ribose 1-phosphate  (cytosol)
   Genes: deoD [NP_710124.2]

4. Nicotinamide amidohydrolase, EC 3.5.1.19, 3.5.1.4
   H2O + Nicotinamide → NH3 + Niacin  (cytosol)
   Genes: ydjB [NP_707345.3]

5. nicotinic acid mononucleotide pyrophosphorylase, EC 2.4.2.11, 6.3.4.21
   H2O + ATP + PRPP + Niacin → ADP + Phosphate + PPi + H+ + Nicotinate ribonucleotide  (cytosol)
   Genes: pncB [NP_706850.2]

6. Nicotinate D-ribonucleotide phosphohydrolase, EC 3.1.3.5
   H2O + Nicotinate ribonucleotide → Phosphate + Nicotinate D-ribonucleoside  (cytosol)
   Genes: ipaJ [NP_858255.2] or ushA [NP_706373.1] or ushA [NP_858318.2] or surE [NP_708549.2] or ppx [NP_708340.1] or surE [NP_708549.2] or gppA [NP_709582.2]

7. Nicotinate D-ribonucleoside:orthophosphate ribosyltransferase, EC 2.4.2.1
   Phosphate + Nicotinate D-ribonucleoside ⇌ H+ + Niacin + Ribose 1-phosphate  (cytosol)
   Genes: deoD [NP_710124.2]

8. Nicotinate D-ribonucleotide:diphosphate phosphoribosyltransferase, EC 2.4.2.11
   PPi + Nicotinate ribonucleotide ⇌ PRPP + Niacin  (cytosol)
   Genes: pncB [NP_706850.2]

9. Nicotinate-nucleotide:pyrophosphate phosphoribosyltransferase (carboxylating), EC 2.4.2.19
   H+ + PRPP + Quinolinate → CO2 + PPi + Nicotinate ribonucleotide  (cytosol)
   Genes: nadC [NP_706063.2]

10. Nicotinamide-D-ribonucleotide amidohydrolase, EC 3.5.1.42
   H2O + Nicotinamide ribonucleotide ⇌ NH3 + Nicotinate ribonucleotide  (cytosol)
   Genes: ygaD [NP_708508.2]

11. ATP:nicotinamide-nucleotide adenylyltransferase, EC 2.7.7.1, 2.7.7.18
   ATP + Nicotinate ribonucleotide ⇌ PPi + Deamido-NAD  (cytosol)
   Genes: nadD [NP_706571.1]

12. deamido-NAD+:ammonia ligase (AMP-forming), EC 6.3.1.5, 6.3.5.1
   ATP + NH3 + Deamido-NAD → NAD + PPi + AMP + 2 H+  (cytosol)
   Genes: nadE [NP_707371.1]

13. ATP:N-ribosylnicotinamide 5'-phosphotransferase, EC 2.7.1.22
   ATP + N-Ribosylnicotinamide → ADP + H+ + Nicotinamide ribonucleotide  (cytosol)
   Genes: nadR [NP_710129.3]

14. ATP:nicotinamide-nucleotide adenylyltransferase, EC 2.7.7.1, 2.7.7.18
   ATP + Nicotinamide ribonucleotide → NAD + PPi  (cytosol)
   Genes: nadD [NP_706571.1] or nadR [NP_710129.3]

15. NADPH:NAD+ oxidoreductase (B-specific), EC 1.6.1.1, 1.6.1.2, 1.6.1.3
   NAD + NADPH ⇌ NADH + NADP  (cytosol)
   Genes: pntB [NP_707499.1] or udhA [NP_709766.4] or pntA [NP_707500.2] or pntA [NP_707500.2]

16. ATP:NAD+ 2'-phosphotransferase, EC 2.7.1.23
   ATP + NAD → NADP + ADP + H+  (cytosol)
   Genes: ppnK [NP_708462.1]

17. L-aspartate:NAD+ oxidoreductase (deaminating), EC 1.4.1.21
   NAD + L-Aspartate → NADH + 2 H+ + Iminoaspartate  (cytosol)

18. glycerone phosphate:iminosuccinate alkyltransferase (cyclizing), EC 2.5.1.72
   Glycerone-phosphate + Iminoaspartate → 2 H2O + Phosphate + Quinolinate  (cytosol)
   Genes: nadA [NP_706491.1]

Genes: nadA, ipaJ, ushA, surE, ppx, gppA, aphA, ygaD, nadC, ydjB, nadD, deoD, nadR, pncB, nudC, pntB, udhA, pntA, ppnK, nadE

Subsystem: Nicotinate and nicotinamide metabolism